AGORA2 Helicobacter pylori HP260Bi: Valine, leucine, and isoleucine metabolism
Organism: Helicobacter pylori HP260Bi
15 reactions and 8 genes.
Reactions are grouped by the subsystem they have in other AGORA2 strains.

- (S)-2-Aceto-2-hydroxybutanoate <=> (R)-3-Hydroxy-3-methyl-2-oxopentanoate in the cytoplasm. (S)-2-Aceto-2-hydroxybutanoate isomerase (EC 1.1.1.86, 5.4.99.3), encoded by HMPREF1452_RS07000 or WP_001207752.1 or HMPREF1452_RS07000 or WP_001207752.1.
- (R)-2,3-Dihydroxy-3-methylpentanoate + NADP+ <=> (R)-3-Hydroxy-3-methyl-2-oxopentanoate + H+ + NADPH in the cytoplasm. (R)-2,3-Dihydroxy-3-methylpentanoate:NADP+ oxidoreductase (EC 1.1.1.86), encoded by WP_001207752.1 or HMPREF1452_RS07000 or WP_001207752.1 or HMPREF1452_RS07000.
- H+ + 2 Pyruvate => (S)-2-Acetolactate + CO2 in the cytoplasm. acetolactate synthase (EC 2.2.1.6), encoded by WP_001232620.1.
- (S)-2-Acetolactate <=> 2-Oxo-3-hydroxyisovalerate in the cytoplasm. (S)-2-Acetolactate isomerase (EC 5.4.99.3, 1.1.1.86), encoded by 1159080.3.437.peg.
- (R)-2,3-Dihydroxy-3-methylbutanoate + NADP+ <=> 2-Oxo-3-hydroxyisovalerate + H+ + NADPH in the cytoplasm. ketol-acid reductoisomerase (2,3-dihydroxy-3-methylbutanoate) (EC 1.1.1.86), encoded by 1159080.3.437.peg.
- (R)-2,3-Dihydroxy-3-methylbutanoate + NADP+ <=> (S)-2-Acetolactate + H+ + NADPH in the cytoplasm. ketol-acid reductoisomerase (2,3-dihydroxy-3-methylbutanoate) (EC 1.1.1.86), encoded by 1159080.3.437.peg.
- H+ + Pyruvate + Thiamine diphosphate => CO2 + Hydroxy ethyl Thiamin diphosphate in the cytoplasm. pyruvatethiamin diphosphate acetaldehydetransferase (EC 2.2.1.6), encoded by WP_001232620.1.
- 2-Oxoglutarate + L-isoleucine <=> 3-methyl-2-oxopentanoate + L-glutamate in the cytoplasm. Isoleucine Transaminase (EC 2.6.1.42), encoded by 1159080.3.1443_18.peg.
- 3-methyl-2-oxopentanoate + CoA + NAD+ => 2-methylbutanoyl-CoA(4-) + CO2 + NADH in the cytoplasm. 2-oxoisovalerate dehydrogenase (acylating; 3-methyl-2-oxopentanoate) (EC 1.2.1.25), no gene assigned.
- 2-Oxoglutarate + L-leucine <=> 4-methyl-2-oxopentanoate + L-glutamate in the cytoplasm. Leucine Transaminase (EC 2.6.1.42, 2.6.1.6, 2.6.1.67), encoded by 1159080.3.1443_18.peg.
- 4-methyl-2-oxopentanoate + CoA + NAD+ <=> CO2 + Isovaleryl-CoA + NADH in the cytoplasm. 2-oxoisovalerate dehydrogenase (acylating; 4-methyl-2-oxopentaoate) (EC 1.2.1.25), no gene assigned.
- 2-Oxoglutarate + L-valine <=> 3-methyl-2-oxobutanoate + L-glutamate in the cytoplasm. Valine Transaminase (EC 2.6.1.42, 2.6.1.6), encoded by 1159080.3.1443_18.peg.
- (S)-2-Aceto-2-hydroxybutanoate + H+ + NADPH <=> (R)-2,3-Dihydroxy-3-methylpentanoate + NADP+ in the cytoplasm. ketol-acid reductoisomerase (2-Acetolactate) (EC 1.1.1.86), encoded by 1159080.3.437.peg.
- 2-methylacetoacetyl-CoA(4-) + CoA => Acetyl-CoA + Propanoyl-CoA in the cytoplasm. 2-Methylacetyl-CoA thiolase (EC 2.3.1.16), encoded by HMPREF1452_RS09300.
- Acetoacetate + Succinyl-CoA <=> Acetoacetyl-CoA + Succinate in the cytoplasm. 3-oxoacid CoA-transferase (Succinyl-CoA: acetoacetate) (EC 2.8.3.5), encoded by HMPREF1452_RS09290 or HMPREF1452_RS09295.